# Cardiolipin Biosynthesis CL(15:0/i-16:0/i-18:0/a-21:0) (SMP0205318)

Organism: Homo sapiens
Category: Metabolite Pathway / Metabolic

## Description
Cardiolipin (CL) is an important component of the inner mitochondrial membrane where it constitutes about 20% of the total lipid composition. It is essential for the optimal function of numerous enzymes that are involved in mitochondrial energy metabolism (Wikipedia). Cardiolipin biosynthesis occurs mainly in the mitochondria, but there also exists an alternative synthesis route for CDP-diacylglycerol that takes place in the endoplasmic reticulum. This second route may supplement this pathway. All membrane-localized enzymes are coloured dark green in the image. First, dihydroxyacetone phosphate (or glycerone phosphate) from glycolysis is used by the cytosolic enzyme glycerol-3-phosphate dehydrogenase [NAD(+)] to synthesize sn-glycerol 3-phosphate. Second, the mitochondrial outer membrane enzyme glycerol-3-phosphate acyltransferase esterifies an acyl-group to the sn-1 position of sn-glycerol 3-phosphate to form 1-acyl-sn-glycerol 3-phosphate (lysophosphatidic acid or LPA). Third, the enzyme 1-acyl-sn-glycerol-3-phosphate acyltransferase converts LPA into phosphatidic acid (PA or 1,2-diacyl-sn-glycerol 3-phosphate) by esterifying an acyl-group to the sn-2 position of the glycerol backbone. PA is then transferred to the inner mitochondrial membrane to continue cardiolipin synthesis. Fourth, magnesium-dependent phosphatidate cytidylyltransferase catalyzes the conversion of PA into CDP-diacylglycerol. Fifth, CDP-diacylglycerol--glycerol-3-phosphate 3-phosphatidyltransferase synthesizes phosphatidylglycerophosphate (PGP). Sixth, phosphatidylglycerophosphatase and protein-tyrosine phosphatase dephosphorylates PGP to form phosphatidylglycerol (PG). Last, cardiolipin synthase catalyzes the synthesis of cardiolipin by transferring a phosphatidyl group from a second CDP-diacylglycerol to PG. It requires a divalent metal cation cofactor.

## Reactions among these elements
1. Dihydroxyacetone phosphate + NADH => Glycerol 3-phosphate + NAD; catalysed by Glycerol-3-phosphate dehydrogenase [NAD(+)], cytoplasmic (GPD1)
2. Pentadecanoyl-CoA + Glycerol 3-phosphate => Coenzyme A + LysoPA(15:0/0:0); catalysed by Glycerol-3-phosphate acyltransferase (GPAM), glycerol-3-phosphate acyltransferase

## Proteins
Glycerol-3-phosphate dehydrogenase [NAD(+)], cytoplasmic (GPD1, P21695); 1-Acyl-sn-glycerol-3-phosphate acyltransferase epsilon (AGPAT5, Q9NUQ2); Phosphatidate cytidylyltransferase 2 (CDS2, O95674); CDP-diacylglycerol--glycerol-3-phosphate 3-phosphatidyltransferase, mitochondrial (PGS1, Q32NB8); Phosphatidylglycerophosphatase and protein-tyrosine phosphatase 1 (PTPMT1, Q8WUK0); Cardiolipin synthase (CRLS1, Q9UJA2); Glycerol-3-phosphate acyltransferase

## Genes in the diagram
GPAM

## Metabolites
CDP-DG(i-18:0/a-21:0); Coenzyme A; Cytidine monophosphate; Cytidine triphosphate; Dihydroxyacetone phosphate; Glycerol 3-phosphate; Hydrogen Ion; Isohexadecanoyl-CoA; LysoPA(15:0/0:0); NAD; NADH; Pentadecanoyl-CoA; PG(16:0/16:0); Phosphate; Pyrophosphate; Water

## References
PMID 16678169, PMID 21173190, PMID 22409430, PMID 16460752, PMID 24549054, PMID 7772607, PMID 14702039, PMID 17974005